Vancomycin resistance - Acetobacter pasteurianus IFO 3283-26
KEGG pathway apx01502
Organism: Acetobacter pasteurianus IFO 3283-26 (Prokaryotes > Bacteria > Alphaproteobacteria > Acetobacter)
Derived from the reference map by orthology, which does not show that the pathway is active here.
Only part of this genome's gene assignments is listed here.
Class: Human Diseases > Drug resistance: antimicrobial

[Genes]
* APA26_18960: phospho-N-acetylmuramoyl-pentapeptide-transferase [K01000; EC 2.7.8.13]
* APA26_24990: alanine racemase [K01775; EC 5.1.1.1]
* APA26_19020: D-alanine--D-alanine ligase [K01921; EC 6.3.2.4]
* APA26_18950: UDP-N-acetylmuramoyl-tripeptide--D-alanyl-D-alanine ligase [K01929; EC 6.3.2.10]
* APA26_18990: N-acetylglucosaminyl transferase [K02563; EC 2.4.1.227]
